One subsystem of 193567.3 (emmamglass/PATHGENN), a genome-scale metabolic model of Streptococcus pyogenes SSI-1: 7 reactions and 10 genes.
The model file names no subsystems; reactions are grouped by the subsystem or pathway that their identifiers have in BiGG, VMH, KEGG or MetaCyc, so a group may be only a fragment of its pathway.
Gene identifiers with a prefix, such as spg:SpyM3_0664, appear to be sequence matches in KEGG and can belong to other species.

- Dihydrolipolprotein + NAD <=> Lipoylprotein + NADH + H+ in the cytosol. dihydrolipoylprotein:NAD+ oxidoreductase (EC 1.8.1.4), encoded by spg:SpyM3_0664.
- Ectoine + H2O <=> (2S)-2-acetamido-4-aminobutanoate in the cytosol. R09800 (EC 3.5.4.44), encoded by bcl:ABC0020 or cace:CACET_c38080.
- phosphoserine + H2O => Phosphate + L-Serine in the cytosol. L-O-Phosphoserine phosphohydrolase (EC 3.1.3.3), encoded by pmg:P9301_05411 or obj:EIO64_02585.
- L-Serine => NH3 + Pyruvate in the cytosol. L-Serine Ammonia-Lyase (EC 4.2.1.13, 4.3.1.17, 4.3.1.19), encoded by spm:spyM18_2225 or spm:spyM18_2224.
- L-Serine + Tetrahydrofolate <=> H2O + Glycine + 5-10-Methylenetetrahydrofolate in the cytosol. 5,10-Methylenetetrahydrofolate:glycine hydroxymethyltransferase (EC 2.1.2.1), encoded by spg:SpyM3_0803.
- 4-Phospho-L-aspartate + NADPH + H+ <=> NADP + Phosphate + L-Aspartate4-semialdehyde in the cytosol. Aspartate-Semialdehyde Dehydrogenase (EC 1.2.1.11), encoded by kci:CKCE_0405.
- L-Aspartate4-semialdehyde + L-Glutamate <=> L-2,4-Diaminobutyrate + 2-Oxoglutarate in the cytosol. L-2,4-diaminobutyrate:2-oxoglutarate 4-aminotransferase (EC 2.6.1.-, 2.6.1.76), encoded by thk:CCZ27_04215.

Genes: spm:spyM18_2225, spm:spyM18_2224, spg:SpyM3_0664, bcl:ABC0020, cace:CACET_c38080, pmg:P9301_05411, obj:EIO64_02585, thk:CCZ27_04215, kci:CKCE_0405, spg:SpyM3_0803

Subsystem: Glycine, serine and threonine metabolism